Pathway: Aminoacyl-tRNA biosynthesis - Streptococcus equi subsp. zooepidemicus MGCS10565
KEGG pathway sez00970
Organism: Streptococcus equi subsp. zooepidemicus MGCS10565 (Prokaryotes > Bacteria > Bacilli > Streptococcus)
Projected from a reference pathway through KEGG orthologs, so not all of it need apply to this organism.
Class: Genetic Information Processing > Translation

## Reactions
  L-Tyrosine => L-Tyrosyl-tRNA(Tyr). ATP + L-Tyrosine + tRNA(Tyr) <=> AMP + Diphosphate + L-Tyrosyl-tRNA(Tyr) (R02918, EC 6.1.1.1). Catalysed by tyrosyl-tRNA synthetase: tyrS (Sez_0106).
  L-Alanine => L-Alanyl-tRNA. ATP + L-Alanine + tRNA(Ala) <=> AMP + Diphosphate + L-Alanyl-tRNA (R03038, EC 6.1.1.7). Catalysed by alanyl-tRNA synthetase: alaS (Sez_0667).
  L-Asparagine => L-Asparaginyl-tRNA(Asn). ATP + L-Asparagine + tRNA(Asn) <=> AMP + Diphosphate + L-Asparaginyl-tRNA(Asn) (R03648, EC 6.1.1.22). Catalysed by asparaginyl-tRNA synthetase: asnS (Sez_0728).
  L-Asparaginyl-tRNA(Asn) => L-Aspartyl-tRNA(Asn). L-Asparaginyl-tRNA(Asn) + L-Glutamate + Orthophosphate + ADP <=> L-Aspartyl-tRNA(Asn) + L-Glutamine + ATP + H2O (R04212, EC 6.3.5.6). Catalysed by aspartyl-tRNA(Asn)/glutamyl-tRNA(Gln) amidotransferase subunit A: gatA (Sez_0390); aspartyl-tRNA(Asn)/glutamyl-tRNA(Gln) amidotransferase subunit B: gatB (Sez_0391); aspartyl-tRNA(Asn)/glutamyl-tRNA(Gln) amidotransferase subunit C: gatC (Sez_0389).
  L-Cysteine => L-Cysteinyl-tRNA(Cys). ATP + L-Cysteine + tRNA(Cys) <=> AMP + Diphosphate + L-Cysteinyl-tRNA(Cys) (R03650, EC 6.1.1.16). Catalysed by cysteinyl-tRNA synthetase: cysS (Sez_1754).
  L-Glutamate => L-Glutamyl-tRNA(Gln). ATP + L-Glutamate + tRNA(Gln) <=> AMP + Diphosphate + L-Glutamyl-tRNA(Gln) (R03651, EC 6.1.1.24). Catalysed by nondiscriminating glutamyl-tRNA synthetase: gltX (Sez_0227).
  Glutaminyl-tRNA => L-Glutamyl-tRNA(Gln). Glutaminyl-tRNA + L-Glutamate + Orthophosphate + ADP <=> L-Glutamyl-tRNA(Gln) + L-Glutamine + ATP + H2O (R03905, EC 6.3.5.7). Catalysed by aspartyl-tRNA(Asn)/glutamyl-tRNA(Gln) amidotransferase subunit A: gatA; aspartyl-tRNA(Asn)/glutamyl-tRNA(Gln) amidotransferase subunit B: gatB; aspartyl-tRNA(Asn)/glutamyl-tRNA(Gln) amidotransferase subunit C: gatC.
  Glycine => Glycyl-tRNA(Gly). ATP + Glycine + tRNA(Gly) <=> AMP + Diphosphate + Glycyl-tRNA(Gly) (R03654, EC 6.1.1.14). Catalysed by glycyl-tRNA synthetase alpha chain: glyQ (Sez_0486); glycyl-tRNA synthetase beta chain: glyS (Sez_0487).
  L-Histidine => L-Histidyl-tRNA(His). ATP + L-Histidine + tRNA(His) <=> AMP + Diphosphate + L-Histidyl-tRNA(His) (R03655, EC 6.1.1.21). Catalysed by histidyl-tRNA synthetase: hisS (Sez_1893).
  L-Isoleucine => L-Isoleucyl-tRNA(Ile). ATP + L-Isoleucine + tRNA(Ile) <=> AMP + Diphosphate + L-Isoleucyl-tRNA(Ile) (R03656, EC 6.1.1.5). Catalysed by isoleucyl-tRNA synthetase: ileS (Sez_0602).
  L-Leucine => L-Leucyl-tRNA. ATP + L-Leucine + tRNA(Leu) <=> AMP + Diphosphate + L-Leucyl-tRNA (R03657, EC 6.1.1.4). Catalysed by leucyl-tRNA synthetase: leuS (Sez_0166).
  L-Lysine => L-Lysyl-tRNA. ATP + L-Lysine + tRNA(Lys) <=> AMP + Diphosphate + L-Lysyl-tRNA (R03658, EC 6.1.1.6). Catalysed by lysyl-tRNA synthetase, class II: lysS (Sez_1346).
  L-Methionine => L-Methionyl-tRNA. ATP + L-Methionine + tRNA(Met) <=> AMP + Diphosphate + L-Methionyl-tRNA (R03659, EC 6.1.1.10). Catalysed by methionyl-tRNA synthetase: metG (Sez_0516).
  L-Methionyl-tRNA + 10-Formyltetrahydrofolate <=> Tetrahydrofolate + N-Formylmethionyl-tRNA (R03940, EC 2.1.2.9). Catalysed by methionyl-tRNA formyltransferase: fmt (Sez_1559).
  L-Phenylalanine => L-Phenylalanyl-tRNA(Phe). ATP + L-Phenylalanine + tRNA(Phe) <=> AMP + Diphosphate + L-Phenylalanyl-tRNA(Phe) (R03660, EC 6.1.1.20). Catalysed by phenylalanyl-tRNA synthetase alpha chain: pheS (Sez_0805); phenylalanyl-tRNA synthetase beta chain: pheT (Sez_0806).
  L-Proline => L-Prolyl-tRNA(Pro). ATP + L-Proline + tRNA(Pro) <=> AMP + Diphosphate + L-Prolyl-tRNA(Pro) (R03661, EC 6.1.1.15). Catalysed by prolyl-tRNA synthetase: proS (Sez_1765).
  L-Serine => L-Seryl-tRNA(Ser). ATP + L-Serine + tRNA(Ser) <=> AMP + Diphosphate + L-Seryl-tRNA(Ser) (R03662, EC 6.1.1.11). Catalysed by seryl-tRNA synthetase: serS (Sez_0418).
  L-Threonine => L-Threonyl-tRNA(Thr). ATP + L-Threonine + tRNA(Thr) <=> AMP + Diphosphate + L-Threonyl-tRNA(Thr) (R03663, EC 6.1.1.3). Catalysed by threonyl-tRNA synthetase: thrS (Sez_1405).
  L-Tryptophan => L-Tryptophanyl-tRNA(Trp). ATP + L-Tryptophan + tRNA(Trp) <=> AMP + Diphosphate + L-Tryptophanyl-tRNA(Trp) (R03664, EC 6.1.1.2). Catalysed by tryptophanyl-tRNA synthetase: trpS (Sez_1954).
  L-Valine => L-Valyl-tRNA(Val). ATP + L-Valine + tRNA(Val) <=> AMP + Diphosphate + L-Valyl-tRNA(Val) (R03665, EC 6.1.1.9). Catalysed by valyl-tRNA synthetase: valS (Sez_1482).
  L-Aspartate => L-Aspartyl-tRNA(Asp). tRNA(Asp) + L-Aspartate + ATP <=> L-Aspartyl-tRNA(Asp) + Diphosphate + AMP (R05577, EC 6.1.1.12). Catalysed by aspartyl-tRNA synthetase: aspS (Sez_1892).
  L-Glutamate => L-Glutamyl-tRNA(Glu). tRNA(Glu) + L-Glutamate + ATP <=> L-Glutamyl-tRNA(Glu) + Diphosphate + AMP (R05578, EC 6.1.1.24). Catalysed by nondiscriminating glutamyl-tRNA synthetase: gltX.
  L-Serine => L-Seryl-tRNA(Sec). ATP + L-Serine + tRNA(Sec) <=> AMP + Diphosphate + L-Seryl-tRNA(Sec) (R08218, EC 6.1.1.11). Catalysed by seryl-tRNA synthetase: serS.

## Other genes on the map
  Sez_1963: tRNA-Ala [K14218]
  Sez_1984: tRNA-Ala [K14218]
  Sez_2016: tRNA-Ala [K14218]
  Sez_2022: tRNA-Ala [K14218]
  Sez_2029: tRNA-Ala [K14218]
  Sez_1973: tRNA-Arg [K14219]
  Sez_2001: tRNA-Arg [K14219]
  Sez_2003: tRNA-Arg [K14219]
  Sez_2018: tRNA-Arg [K14219]
  Sez_2025: tRNA-Arg [K14219]
  Sez_2034: tRNA-Arg [K14219]
  Sez_2019: tRNA-Asn [K14220]
  Sez_2026: tRNA-Asn [K14220]
  Sez_2032: tRNA-Asn [K14220]
  Sez_1967: tRNA-Asp [K14221]
  Sez_2012: tRNA-Asp [K14221]
  Sez_1999: tRNA-Cys [K14222]
  Sez_1997: tRNA-Gln [K14223]
  Sez_2004: tRNA-Gln [K14223]
  Sez_1990: tRNA-Glu [K14224]
  Sez_2007: tRNA-Glu [K14224]
  Sez_2033: tRNA-Glu [K14224]
  Sez_1971: tRNA-Gly [K14225]
  Sez_1980: tRNA-Gly [K14225]
  Sez_1988: tRNA-Gly [K14225]
  Sez_1996: tRNA-His [K14226]
  Sez_1981: tRNA-Ile [K14227]
  Sez_1989: tRNA-Ile [K14227]
  Sez_2008: tRNA-Ile [K14227]
  Sez_1969: tRNA-Leu [K14228]
  Sez_1972: tRNA-Leu [K14228]
  Sez_1998: tRNA-Leu [K14228]
  Sez_2010: tRNA-Leu [K14228]
  Sez_2024: tRNA-Leu [K14228]
  Sez_1968: tRNA-Lys [K14229]
  Sez_2011: tRNA-Lys [K14229]
  Sez_2031: tRNA-Lys [K14229]
  Sez_1975: tRNA-Met [K14230]
  Sez_1976: tRNA-Met [K14230]
  Sez_1978: tRNA-Met [K14230]
  Sez_1992: tRNA-Met [K14230]
  Sez_1979: tRNA-Phe [K14231]
  Sez_1993: tRNA-Phe [K14231]
  Sez_1974: tRNA-Pro [K14232]
  Sez_1977: tRNA-Ser [K14233]
  Sez_1982: tRNA-Ser [K14233]
  Sez_1991: tRNA-Ser [K14233]
  Sez_2000: tRNA-Ser [K14233]
  Sez_1970: tRNA-Thr [K14234]
  Sez_2006: tRNA-Thr [K14234]
  Sez_2009: tRNA-Thr [K14234]
  Sez_1995: tRNA-Trp [K14235]
  Sez_1994: tRNA-Tyr [K14236]
  Sez_2005: tRNA-Tyr [K14236]
  Sez_1966: tRNA-Val [K14237]
  Sez_1987: tRNA-Val [K14237]
  Sez_2013: tRNA-Val [K14237]

## Compounds on the reference map, across all species
L-Glutamate; Glycine; L-Alanine; L-Lysine; L-Aspartate; L-Arginine; L-Glutamine; L-Serine; L-Methionine; L-Tryptophan; L-Phenylalanine; L-Tyrosine; L-Cysteine; Tetrahydrofolate; L-Leucine; L-Histidine; L-Proline; L-Asparagine; L-Valine; L-Threonine; 10-Formyltetrahydrofolate; L-Isoleucine; L-Alanyl-tRNA; O-Phospho-L-serine; L-Lysyl-tRNA; L-Leucyl-tRNA; L-Arginyl-tRNA(Arg); Glutaminyl-tRNA; Glycyl-tRNA(Gly); L-Methionyl-tRNA; L-Seryl-tRNA(Ser); L-Valyl-tRNA(Val); L-Prolyl-tRNA(Pro); L-Tyrosyl-tRNA(Tyr); L-Aspartyl-tRNA(Asp); L-Glutamyl-tRNA(Glu); L-Histidyl-tRNA(His); L-Threonyl-tRNA(Thr); L-Cysteinyl-tRNA(Cys); L-Isoleucyl-tRNA(Ile); N-Formylmethionyl-tRNA; L-Asparaginyl-tRNA(Asn); L-Phenylalanyl-tRNA(Phe); L-Tryptophanyl-tRNA(Trp); L-Glutamyl-tRNA(Gln); L-Aspartyl-tRNA(Asn); L-Seryl-tRNA(Sec); L-Selenocysteinyl-tRNA(Sec); L-Pyrrolysine; O-Phosphoseryl-tRNA(Sec); O-Phosphoseryl-tRNA(Cys); L-Pyrrolysyl-tRNA(Pyl)

## Related pathways
  Alanine, aspartate and glutamate metabolism; Glycine, serine and threonine metabolism; Cysteine and methionine metabolism; Valine, leucine and isoleucine biosynthesis; Lysine biosynthesis; Arginine and proline metabolism; Tryptophan metabolism; Phenylalanine, tyrosine and tryptophan biosynthesis
